One subsystem of iCre1355_hetero (FarukEfe/McMasterU-iGEM-2025-Modelling), a genome-scale metabolic model of Chlamydomonas reinhardtii: 26 reactions and 17 genes.

1. 5-Amino-2-oxopentanoate:2-oxoglutarate aminotransferase, chloroplast, EC 2.6.1.9
   L-Histidinol phosphate + 2-Oxoglutarate <=> 3-(Imidazol-4-yl)-2-oxopropyl phosphate + L-Glutamate  (chloroplast)
   Genes: Cre16.g672385.t1.1

2. 1-(5-phospho-D-ribosyl)-ATP:diphosphate phospho-alpha-D-ribosyl-transferase
   5-Phospho-alpha-D-ribose 1-diphosphate + ATP => 1-(5-Phosphoribosyl)-ATP + Diphosphate  (cytosol)
   Genes: Cre09.g410650.t1.2 or Cre09.g410650.t2.1 or Cre09.g410650.t3.1

3. phosphoribosyl-ATP diphosphatase, cytosol
   1-(5-Phosphoribosyl)-ATP + H2O => 1-(5-Phosphoribosyl)-AMP + Diphosphate + H+  (cytosol)
   Genes: Cre13.g576650.t1.2

4. phosphoribosyl-AMP cyclohydrolase, cytosol
   1-(5-Phosphoribosyl)-AMP + H2O => 1-(5-Phosphoribosyl)-5-[(5-phosphoribosylamino)methylideneamino]imidazole-4-carboxamide  (cytosol)
   Genes: Cre13.g576650.t1.2

5. 1-(5-phosphoribosyl)-5-[(5-phosphoribosylamino)methylideneamino]imidazole-4-carboxamide isomerase, cytosol
   1-(5-Phosphoribosyl)-5-[(5-phosphoribosylamino)methylideneamino]imidazole-4-carboxamide => 5-[(5-phospho-1-deoxyribulos-1-ylamino)methylideneamino]-1-(5-phosphoribosyl)imidazole-4-carboxamide  (cytosol)
   Genes: Cre11.g481500.t1.2 or Cre12.g495300.t1.2

6. imizadole glycerol phosphate synthase, cytosol
   5-[(5-phospho-1-deoxyribulos-1-ylamino)methylideneamino]-1-(5-phosphoribosyl)imidazole-4-carboxamide + L-Glutamine => D-erythro-1-(Imidazol-4-yl)glycerol 3-phosphate + 5-Amino-1-(5-Phospho-D-ribosyl)imidazole-4-carboxamide + L-Glutamate + H+  (cytosol)
   Genes: Cre11.g481500.t1.2

7. imidazoleglycerol-phosphate dehydratase, cytosol
   D-erythro-1-(Imidazol-4-yl)glycerol 3-phosphate => 3-(Imidazol-4-yl)-2-oxopropyl phosphate + H2O  (cytosol)
   Genes: Cre02.g103850.t1.2

8. 5-Amino-2-oxopentanoate:2-oxoglutarate aminotransferase, cytosol
   L-Histidinol phosphate + 2-Oxoglutarate <=> 3-(Imidazol-4-yl)-2-oxopropyl phosphate + L-Glutamate  (cytosol)
   Genes: Cre16.g672385.t1.1

9. histidinol-phosphatase, cytosol, EC 3.1.3.15
   L-Histidinol phosphate + H2O + H+ => L-Histidinol + Phosphate  (cytosol)

10. histidinol dehydrogenase, cytosol, EC 1.1.1.23
   L-Histidinol + 2 Nicotinamide adenine dinucleotide + H2O => L-Histidine + 2 Nicotinamide adenine dinucleotide - reduced + 4 H+  (cytosol)
   Genes: Cre02.g077350.t1.2

11. histidine decarboxylase, EC 4.1.1.22, 4.1.1.28
   L-Histidine + 2 H+ => Histamine + CO2  (cytosol)
   Genes: Cre01.g038250.t1.2

12. amine oxidase, EC 1.4.3.22, 1.4.3.6
   Histamine + O2 + H2O => Imidazole-4-acetaldehyde + Ammonium + Hydrogen peroxide + H+  (cytosol)
   Genes: Cre13.g572750.t1.1 or Cre13.g572750.t2.1 or Cre13.g572750.t3.1

13. aldehyde dehydrogenase (NAD+), Imidazole-4-acetate forming
   Imidazole-4-acetaldehyde + Nicotinamide adenine dinucleotide + H2O => Imidazole-4-acetate + Nicotinamide adenine dinucleotide - reduced + 2 H+  (cytosol)
   Genes: Cre12.g500150.t1.1

14. histidine---tRNA ligase
   ATP + L-Histidine + tRNA(His) => AMP + Diphosphate + L-Histidyl-tRNA(His) + H+  (cytosol)
   Genes: Cre02.g142352.t1.1

15. Histidine-tRNA aminoacylhydrolase
   L-Histidyl-tRNA(His) + H2O => L-Histidine + tRNA(His)  (cytosol)
   Genes: Cre17.g747297.t1.1 or Cre02.g076600.t1.2

16. histidase
   L-Histidine => Urocanate + Ammonium  (cytosol)

17. urocanase, EC 4.2.1.49
   Urocanate + H2O => 4-Imidazolone-5-propanoate + H+  (cytosol)

18. 4-oxoglutaramate generation (non-enzymatic)
   4-Imidazolone-5-propanoate + 2 Nicotinamide adenine dinucleotide + 3 H2O + H+ => 4-oxoglutaramate + Formate + Ammonium + 2 Nicotinamide adenine dinucleotide - reduced  (cytosol)

19. Hydrolysis (non-enzymatic)
   4-oxoglutaramate + H2O => 2-Oxoglutarate + Ammonium  (cytosol)

20. histidinol-phosphatase, chloroplast, EC 3.1.3.15
   L-Histidinol phosphate + H2O => L-Histidinol + Phosphate  (chloroplast)

21. histidinol dehydrogenase, chloroplast, EC 1.1.1.23
   L-Histidinol + 2 Nicotinamide adenine dinucleotide + H2O => L-Histidine + 2 Nicotinamide adenine dinucleotide - reduced + 3 H+  (chloroplast)
   Genes: Cre02.g077350.t1.2

22. phosphoribosyl-ATP diphosphatase, chloroplast, EC 3.6.1.31
   1-(5-Phosphoribosyl)-ATP + H2O => 1-(5-Phosphoribosyl)-AMP + Diphosphate + 4 H+  (chloroplast)
   Genes: Cre13.g576650.t1.2

23. phosphoribosyl-AMP cyclohydrolase, chloroplast, EC 3.5.4.19
   1-(5-Phosphoribosyl)-AMP + H2O => 1-(5-Phosphoribosyl)-5-[(5-phosphoribosylamino)methylideneamino]imidazole-4-carboxamide  (chloroplast)
   Genes: Cre13.g576650.t1.2

24. 1-(5-phosphoribosyl)-5-[(5-phosphoribosylamino)methylideneamino]imidazole-4-carboxamide isomerase, chloroplast, EC 5.3.1.16
   1-(5-Phosphoribosyl)-5-[(5-phosphoribosylamino)methylideneamino]imidazole-4-carboxamide => 5-[(5-phospho-1-deoxyribulos-1-ylamino)methylideneamino]-1-(5-phosphoribosyl)imidazole-4-carboxamide  (chloroplast)
   Genes: Cre11.g481500.t1.2 or Cre12.g495300.t1.2

25. imizadole glycerol phosphate synthase, chloroplast, EC 2.4.2.-, 4.1.3.-, 4.3.2.
   5-[(5-phospho-1-deoxyribulos-1-ylamino)methylideneamino]-1-(5-phosphoribosyl)imidazole-4-carboxamide + L-Glutamine => D-erythro-1-(Imidazol-4-yl)glycerol 3-phosphate + 5-Amino-1-(5-Phospho-D-ribosyl)imidazole-4-carboxamide + L-Glutamate + H+  (chloroplast)
   Genes: Cre11.g481500.t1.2

26. imidazoleglycerol-phosphate dehydratase, chloroplast, EC 4.2.1.19
   D-erythro-1-(Imidazol-4-yl)glycerol 3-phosphate => 3-(Imidazol-4-yl)-2-oxopropyl phosphate + H2O  (chloroplast)
   Genes: Cre02.g103850.t1.2

Subsystem: Histidine metabolism